ecModel_batch (SysBioChalmers/EnzymeConstrained_humanModels): Butanoate metabolism
Organism: Homo sapiens
26 reactions and 15 genes.

1. (No1) (HMR_1436No1)
   acetoacetate [cytosol] + ATP [cytosol] + CoA [cytosol] + 6.3371e-05 prot_Q86V21 [extracellular] => acetoacetyl-CoA [cytosol] + AMP [cytosol] + PPi [cytosol]
   Genes: AACS

2. (No1) (HMR_1434No1)
   acetoacetyl-CoA [cytosol] + CoA [cytosol] + 9.4162e-06 prot_Q9BWD1 [extracellular] => 2 acetyl-CoA [cytosol]
   Genes: ACAT2

3. (reversible) (No1) (HMR_1434_REVNo1)
   2 acetyl-CoA [cytosol] + 3.0864e-07 prot_Q9BWD1 [extracellular] => acetoacetyl-CoA [cytosol] + CoA [cytosol]
   Genes: ACAT2

4. (arm) (arm_HMR_3163)
   butyryl-CoA + FAD => pmet_HMR_3163  (mitochondria)
   Genes: ACAD10 or ACADM or ACADS or ACAD8 or ACAD9 or ACADSB or ACAD11

5. (No1) (HMR_3163No1)
   2.8637e-08 prot_Q6JQN1 [extracellular] + pmet_HMR_3163 [mitochondria] => crotonyl-CoA [mitochondria] + FADH2 [mitochondria]
   Genes: ACAD10

6. (reversible) (HMR_7709_REV), EC 4.2.1.55
   crotonyl-CoA + H2O => (R)-3-hydroxybutanoyl-CoA  (mitochondria)
   Genes: ECHDC2

7. HMR_7709, EC 4.2.1.55
   (R)-3-hydroxybutanoyl-CoA => crotonyl-CoA + H2O  (mitochondria)
   Genes: ECHDC2

8. (No2) (HMR_3163No2)
   1.4468e-05 prot_P11310 [extracellular] + pmet_HMR_3163 [mitochondria] => crotonyl-CoA [mitochondria] + FADH2 [mitochondria]
   Genes: ACADM

9. (No3) (HMR_3163No3)
   1.3355e-05 prot_P16219 [extracellular] + pmet_HMR_3163 [mitochondria] => crotonyl-CoA [mitochondria] + FADH2 [mitochondria]
   Genes: ACADS

10. (No4) (HMR_3163No4)
   2.8637e-08 prot_Q9UKU7 [extracellular] + pmet_HMR_3163 [mitochondria] => crotonyl-CoA [mitochondria] + FADH2 [mitochondria]
   Genes: ACAD8

11. (No5) (HMR_3163No5)
   2.8637e-08 prot_Q9H845 [extracellular] + pmet_HMR_3163 [mitochondria] => crotonyl-CoA [mitochondria] + FADH2 [mitochondria]
   Genes: ACAD9

12. (No6) (HMR_3163No6)
   1.3355e-05 prot_P45954 [extracellular] + pmet_HMR_3163 [mitochondria] => crotonyl-CoA [mitochondria] + FADH2 [mitochondria]
   Genes: ACADSB

13. (No7) (HMR_3163No7)
   2.8637e-08 prot_Q709F0 [extracellular] + pmet_HMR_3163 [mitochondria] => crotonyl-CoA [mitochondria] + FADH2 [mitochondria]
   Genes: ACAD11

14. (No1) (HMR_4604No1)
   acetoacetyl-CoA [peroxisome] + acetyl-CoA [peroxisome] + H2O [peroxisome] + 0.0066613 prot_Q01581 [extracellular] => CoA [peroxisome] + H+ [peroxisome] + HMG-CoA [peroxisome]
   Genes: HMGCS1

15. (arm) (arm_HMR_4461)
   (R)-3-hydroxybutanoate + NAD+ => pmet_HMR_4461  (mitochondria)
   Genes: BDH1 or BDH2

16. (No1) (HMR_4461No1)
   pmet_HMR_4461 [mitochondria] + 2.01e-07 prot_Q02338 [extracellular] => acetoacetate [mitochondria] + H+ [mitochondria] + NADH [mitochondria]
   Genes: BDH1

17. (reversible) (arm) (arm_HMR_4461_REV)
   acetoacetate + H+ + NADH => pmet_HMR_4461_REV  (mitochondria)
   Genes: BDH1 or BDH2

18. (reversible) (No1) (HMR_4461_REVNo1)
   3.7538e-07 prot_Q02338 [extracellular] + pmet_HMR_4461_REV [mitochondria] => (R)-3-hydroxybutanoate [mitochondria] + NAD+ [mitochondria]
   Genes: BDH1

19. (reversible) (No2) (HMR_4461_REVNo2)
   3.7538e-07 prot_Q9BUT1 [extracellular] + pmet_HMR_4461_REV [mitochondria] => (R)-3-hydroxybutanoate [mitochondria] + NAD+ [mitochondria]
   Genes: BDH2

20. (No2) (HMR_4461No2)
   2.01e-07 prot_Q9BUT1 [extracellular] + pmet_HMR_4461 [mitochondria] => acetoacetate [mitochondria] + H+ [mitochondria] + NADH [mitochondria]
   Genes: BDH2

21. (arm) (arm_HMR_5351)
   2-hydroxybutyrate + NAD+ => pmet_HMR_5351  (cytosol)
   Genes: LDHB or UEVLD

22. (No1) (HMR_5351No1)
   4.6296e-06 prot_P07195 [extracellular] + pmet_HMR_5351 [cytosol] => 2-oxobutyrate [cytosol] + H+ [cytosol] + NADH [cytosol]
   Genes: LDHB

23. (reversible) (arm) (arm_HMR_5351_REV)
   2-oxobutyrate + H+ + NADH => pmet_HMR_5351_REV  (cytosol)
   Genes: LDHB or UEVLD

24. (reversible) (No1) (HMR_5351_REVNo1)
   1.0415e-06 prot_P07195 [extracellular] + pmet_HMR_5351_REV [cytosol] => 2-hydroxybutyrate [cytosol] + NAD+ [cytosol]
   Genes: LDHB

25. (reversible) (No2) (HMR_5351_REVNo2)
   1.0415e-06 prot_Q8IX04 [extracellular] + pmet_HMR_5351_REV [cytosol] => 2-hydroxybutyrate [cytosol] + NAD+ [cytosol]
   Genes: UEVLD

26. (No2) (HMR_5351No2)
   4.6296e-06 prot_Q8IX04 [extracellular] + pmet_HMR_5351 [cytosol] => 2-oxobutyrate [cytosol] + H+ [cytosol] + NADH [cytosol]
   Genes: UEVLD